iguanae_protein (tomstoten/bionetwork_project): Glycerolipid metabolism
Organism: an organism or community that the file does not name
8 reactions and 8 genes.
The model file names no subsystems; reactions are grouped by the subsystem or pathway that their identifiers have in BiGG, VMH, KEGG or MetaCyc, so a group may be only a fragment of its pathway.
The model names genes by KEGG entries, such as upa:UPA3_0021. These are probably homologs, not this organism's own genes.

- H2O + 1,2-Diacyl-sn-glycerol <=> Carboxylic acid + H+ + Glyceride in the cytosol. Diacylglycerol Acylhydrolase (EC 3.1.1.3, 3.1.1.79), encoded by upa:UPA3_0021.
- Triglyceride + H2O <=> 1,2-Diacyl-sn-glycerol + Fatty acid + H+ in the cytosol. Triacylglycerol acylhydrolase (EC 3.1.1.3), encoded by upa:UPA3_0021.
- UDP-glucose + 1,2-Diacyl-sn-glycerol <=> Glcbeta1->3acyl2Gro + UDP in the cytosol. UDPglucose:1,2-diacylglycerol 3-D-glucosyltransferase (EC 2.4.1.157, 2.4.1.336), encoded by mge:MG_517 or mpz:Marpi_0366.
- UDP-glucose + Glcbeta1->3acyl2Gro <=> Diglucosyl-diacylglycerol + UDP in the cytosol. Diglucosyl diacylglycerol synthase (EC 2.4.1.-, 2.4.1.315), encoded by mge:MG_517.
- Glycerol + ATP <=> ADP + H+ + Glycerol-3-phosphate in the cytosol. ATP:glycerol 3-phosphotransferase (EC 2.7.1.30), encoded by mpu:MYPU_2210.
- Glycerol-3-phosphate + Acyl-CoA + H+ <=> CoA + 1-Acyl-sn-glycerol 3-phosphate in the cytosol. acyl-CoA:sn-glycerol-3-phosphate 1-O-acyltransferase (EC 2.3.1.15), encoded by mhh:MYM_0452 or mmo:MMOB4120.
- CoA + 2 H+ + 1,2-diacyl-sn-glycerol 3-phosphate <=> 1-Acyl-sn-glycerol 3-phosphate + Acyl-CoA in the cytosol. Acyl-Coa:1-Acyl-Sn-Glycerol-3-Phosphate 2-O-Acyltransferase (EC 2.3.1.51), encoded by mpul:BLA55_02715.
- ATP + 1,2-Diacyl-sn-glycerol <=> 1,2-diacyl-sn-glycerol 3-phosphate + ADP + H+ in the cytosol. ATP:1,2-diacylglycerol 3-phosphotransferase (EC 2.7.1.107), encoded by apr:Apre_0330.